Organism: Rattus norvegicus
Category: Metabolic

Summary
A triglyceride (TG, triacylglycerol, TAG, or triacylglyceride) is an ester derived from glycerol and three fatty acids. Triglycerides are the main constituents of body fat in humans and other animals, as well as vegetable fat. They are also present in the blood to enable the bidirectional transference of adipose fat and blood glucose from the liver, and are a major component of human skin oils (Wikipedia). De novo biosynthesis of triglycerides is also known as the phosphatidic acid pathway, and it is mainly associated with the liver and adipose tissue. All membrane-localized enzymes are coloured dark green in the image. First, dihydroxyacetone phosphate (or glycerone phosphate) from glycolysis is used by the cytosolic enzyme glycerol-3-phosphate dehydrogenase [NAD(+)] to synthesize sn-glycerol 3-phosphate. Second, the mitochondrial outer membrane enzyme glycerol-3-phosphate acyltransferase esterifies an acyl-group to the sn-1 position of sn-glycerol 3-phosphate to form 1-acyl-sn-glycerol 3-phosphate (lysophosphatidic acid or LPA). The next three steps are localized to the endoplasmic reticulum membrane. The enzyme 1-acyl-sn-glycerol-3-phosphate acyltransferase converts LPA into phosphatidic acid (1,2-diacyl-sn-glycerol 3-phosphate) by esterifying an acyl-group to the sn-2 position of the glycerol backbone. Next, magnesium-dependent phosphatidate phosphatase catalyzes the conversion of phosphatidic acid into diacylglycerol. Last, the enzyme diacylglycerol O-acyltransferase synthesizes triacylglycerol from diacylglycerol and a fatty acyl-CoA.

Reactions
1. NADH + Dihydroxyacetone phosphate + Hydrogen Ion => NAD + Glycerol 3-phosphate; catalysed by Glycerol-3-phosphate dehydrogenase [NAD(+)], cytoplasmic (Gpd1l)
2. Docosanoyl-CoA + Glycerol 3-phosphate => Coenzyme A + LPA(22:0/0:0); catalysed by Glycerol-3-phosphate acyltransferase 2, mitochondrial (Gpat2)
3. Transport: LPA(22:0/0:0) [Mitochondrial Outer Membrane] => LPA(22:0/0:0) [Endoplasmic Reticulum Membrane]
4. Anteisoheneicosanoyl-CoA + LPA(22:0/0:0) => Coenzyme A + PA(22:0/a-21:0); catalysed by 1-acylglycerol-3-phosphate O-acyltransferase 1
5. Water + PA(22:0/a-21:0) => DG(22:0/a-21:0/0:0) + Phosphate; catalysed by Lipin 2
6. DG(22:0/a-21:0/0:0) + Isoheptadecanoyl-CoA => Coenzyme A + TG(22:0/a-21:0/i-17:0); catalysed by Diacylglycerol O-acyltransferase (Dgat1)

Linked pathways
Glycolysis via Dihydroxyacetone phosphate

Proteins
Glycerol-3-phosphate dehydrogenase [NAD(+)] (Gpd1l, D3ZAP9); Glycerol-3-phosphate acyltransferase 2, mitochondrial (Gpat2, D3ZI76); 1-acylglycerol-3-phosphate O-acyltransferase 1; Lipin 2; Diacylglycerol O-acyltransferase 1 (Dgat1, Q9ERM3)

Metabolites
Anteisoheneicosanoyl-CoA; Coenzyme A; DG(22:0/a-21:0/0:0); Dihydroxyacetone phosphate; Docosanoyl-CoA; Glycerol 3-phosphate; Hydrogen Ion; Isoheptadecanoyl-CoA; LPA(22:0/0:0); NAD; NADH; PA(22:0/a-21:0); Phosphate; TG(22:0/a-21:0/i-17:0); Water

Pathway: De Novo Triacylglycerol Biosynthesis TG(22:0/a-21:0/i-17:0) (SMP0106261, PW107302)